EMBL GEMs Lactobacillus gasseri ATCC 33323 JCM 1131: Folate Metabolism
Organism: Lactobacillus gasseri ATCC 33323 JCM 1131
8 reactions and 5 genes.
The model file names no subsystems; reactions are grouped by the subsystem or pathway that their identifiers have in BiGG, VMH, KEGG or MetaCyc, so a group may be only a fragment of its pathway.

- 7,8-Dihydrofolate + NADP+ <=> NADPH + Folate in the cytosol. Dihydrofolate reductase, encoded by LGAS_RS04090 [WP_003647463_1].
- ATP + Formate + 5,6,7,8-Tetrahydrofolate => 10-Formyltetrahydrofolate + ADP + Phosphate in the cytosol. Formate-tetrahydrofolate ligase (EC 6.3.4.3), encoded by LGAS_RS03690 [WP_003647537_1] or WP_003655210.1.
- H2O + 5,10-Methenyltetrahydrofolate <=> 10-Formyltetrahydrofolate + H+ in the cytosol. Methenyltetrahydrofolate cyclohydrolase (EC 3.5.4.9), encoded by LGAS_RS03690 [WP_003647537_1] or WP_003655210.1.
- Glycolaldehyde + H2O + NAD+ => Glycolate + 2 H+ + NADH in the cytosol. Glycolaldehyde dehydrogenase (EC 1.2.1.21), no gene assigned.
- 5,10-Methylenetetrahydrofolate + NADP+ <=> 5,10-Methenyltetrahydrofolate + NADPH in the cytosol. Methylenetetrahydrofolate dehydrogenase (NADP) (EC 1.5.1.5), encoded by LGAS_RS03690 [WP_003647537_1].
- H2O + 5,10-Methenyltetrahydrofolate => 5-Formyltetrahydrofolate + H+ in the cytosol. Tetrahydrofolate aminomethyltransferase (EC 2.1.2.10), encoded by glyA [WP_003650493_1].
- 5-Formyltetrahydrofolate + H+ => H2O + 5,10-Methenyltetrahydrofolate in the cytosol. Aminomethyltransferase (EC 2.1.2.10), encoded by LGAS_RS06805 [WP_003646938_1].
- 5,10-Methylenetetrahydrofolate + NAD+ => 5,10-Methenyltetrahydrofolate + NADH in the cytosol. Methylenetetrahydrofolate dehydrogenase  NAD (EC 1.5.1.15), encoded by LGAS_RS03690 [WP_003647537_1].

Genes: LGAS_RS04090, LGAS_RS06805, LGAS_RS03690, WP_003655210.1, glyA